ecModel (SysBioChalmers/EnzymeConstrained_humanModels): Transport (part 79 of 114)
Organism: Homo sapiens
21726 reactions and 2353 genes.
The model file names no subsystems; reactions are grouped by the subsystem or pathway that their identifiers have in BiGG, VMH, KEGG or MetaCyc, so a group may be only a fragment of its pathway.

reaction | equation | compartment | EC | gene rule | PMID
FAOXC121xNo2: Isomerization (C12:1), Peroxisomal (No2) | 1.0175e-05 prot_O75521 [extracellular] + pmet_FAOXC121x [peroxisome] -> (2E)-dodecenoyl-CoA [peroxisome] | several | - | ECI2 | -
FAOXC122C101mNo1: Fatty Acid Beta Oxidation (C12:2->C10:1), Mitochondrial (No1) | 4.90167e-08 prot_P30084 [extracellular] + pmet_FAOXC122C101m [mitochondria] -> 4-cis-decenoyl-CoA [mitochondria] + acetyl-CoA [mitochondria] + H+ [mitochondria] + NADH [mitochondria] | several | - | ECHS1 | -
FAOXC122C101mNo2: Fatty Acid Beta Oxidation (C12:2->C10:1), Mitochondrial (No2) | 1.52877e-07 prot_Q16836 [extracellular] + pmet_FAOXC122C101m [mitochondria] -> 4-cis-decenoyl-CoA [mitochondria] + acetyl-CoA [mitochondria] + H+ [mitochondria] + NADH [mitochondria] | several | - | HADH | -
FAOXC122C101mNo3: Fatty Acid Beta Oxidation (C12:2->C10:1), Mitochondrial (No3) | 1.87688e-05 prot_P42765 [extracellular] + pmet_FAOXC122C101m [mitochondria] -> 4-cis-decenoyl-CoA [mitochondria] + acetyl-CoA [mitochondria] + H+ [mitochondria] + NADH [mitochondria] | several | - | ACAA2 | -
FAOXC122xNo1: Isomerization (C12:2), Peroxisomal (No1) | 1.52877e-07 prot_Q08426 [extracellular] + pmet_FAOXC122x [peroxisome] -> 2,6-Dodecadienoyl Coenzyme A [peroxisome] | several | - | EHHADH | -
FAOXC122xNo2: Isomerization (C12:2), Peroxisomal (No2) | 1.0175e-05 prot_O75521 [extracellular] + pmet_FAOXC122x [peroxisome] -> 2,6-Dodecadienoyl Coenzyme A [peroxisome] | several | - | ECI2 | -
FAOXC123C102mNo1: Fatty Acid Beta Oxidation (C12:3->C10:2), Mitochondrial (No1) | 4.90167e-08 prot_P30084 [extracellular] + pmet_FAOXC123C102m [mitochondria] -> acetyl-CoA [mitochondria] + H+ [mitochondria] + NADH [mitochondria] + 4,7-Decadienoyl Coenzyme A [mitochondria] | several | - | ECHS1 | -
FAOXC123C102mNo2: Fatty Acid Beta Oxidation (C12:3->C10:2), Mitochondrial (No2) | 1.52877e-07 prot_Q16836 [extracellular] + pmet_FAOXC123C102m [mitochondria] -> acetyl-CoA [mitochondria] + H+ [mitochondria] + NADH [mitochondria] + 4,7-Decadienoyl Coenzyme A [mitochondria] | several | - | HADH | -
FAOXC123C102mNo3: Fatty Acid Beta Oxidation (C12:3->C10:2), Mitochondrial (No3) | 1.87688e-05 prot_P42765 [extracellular] + pmet_FAOXC123C102m [mitochondria] -> acetyl-CoA [mitochondria] + H+ [mitochondria] + NADH [mitochondria] + 4,7-Decadienoyl Coenzyme A [mitochondria] | several | - | ACAA2 | -
FAOXC123C102xNo1: Fatty Acid Beta Oxidation (C12:3->C10:2), Peroxisomal (No1) | 1.87688e-05 prot_P09110 [extracellular] + pmet_FAOXC123C102x [peroxisome] -> acetyl-CoA [peroxisome] + H+ [peroxisome] + NADH [peroxisome] + 4,7-Decadienoyl Coenzyme A [peroxisome] | several | - | ACAA1 | -
FAOXC123C102xNo2: Fatty Acid Beta Oxidation (C12:3->C10:2), Peroxisomal (No2) | 1.52877e-07 prot_Q08426 [extracellular] + pmet_FAOXC123C102x [peroxisome] -> acetyl-CoA [peroxisome] + H+ [peroxisome] + NADH [peroxisome] + 4,7-Decadienoyl Coenzyme A [peroxisome] | several | - | EHHADH | -
FAOXC123C102xNo3: Fatty Acid Beta Oxidation (C12:3->C10:2), Peroxisomal (No3) | 1.41723e-06 prot_P51659 [extracellular] + pmet_FAOXC123C102x [peroxisome] -> acetyl-CoA [peroxisome] + H+ [peroxisome] + NADH [peroxisome] + 4,7-Decadienoyl Coenzyme A [peroxisome] | several | - | HSD17B4 | -
FAOXC123xNo1: Isomerization (C12:3), Peroxisomal (No1) | 1.52877e-07 prot_Q08426 [extracellular] + pmet_FAOXC123x [peroxisome] -> 2,6,9-Dodecatrienoyl Coenzyme A [peroxisome] | several | - | EHHADH | -
FAOXC123xNo2: Isomerization (C12:3), Peroxisomal (No2) | 1.0175e-05 prot_O75521 [extracellular] + pmet_FAOXC123x [peroxisome] -> 2,6,9-Dodecatrienoyl Coenzyme A [peroxisome] | several | - | ECI2 | -
FAOXC12C10mNo1: Fatty Acid Beta Oxidation (C12->C10), Mitochondrial (No1) | 1.44676e-05 prot_P11310 [extracellular] + pmet_FAOXC12C10m [mitochondria] -> acetyl-CoA [mitochondria] + decanoyl-CoA [mitochondria] + FADH2 [mitochondria] + H+ [mitochondria] + NADH [mitochondria] | several | - | ACADM | -
FAOXC12C10mNo2: Fatty Acid Beta Oxidation (C12->C10), Mitochondrial (No2) | 4.90167e-08 prot_P30084 [extracellular] + pmet_FAOXC12C10m [mitochondria] -> acetyl-CoA [mitochondria] + decanoyl-CoA [mitochondria] + FADH2 [mitochondria] + H+ [mitochondria] + NADH [mitochondria] | several | - | ECHS1 | -
FAOXC12C10mNo3: Fatty Acid Beta Oxidation (C12->C10), Mitochondrial (No3) | 1.52877e-07 prot_Q16836 [extracellular] + pmet_FAOXC12C10m [mitochondria] -> acetyl-CoA [mitochondria] + decanoyl-CoA [mitochondria] + FADH2 [mitochondria] + H+ [mitochondria] + NADH [mitochondria] | several | - | HADH | -
FAOXC12C10mNo4: Fatty Acid Beta Oxidation (C12->C10), Mitochondrial (No4) | 1.87688e-05 prot_P42765 [extracellular] + pmet_FAOXC12C10m [mitochondria] -> acetyl-CoA [mitochondria] + decanoyl-CoA [mitochondria] + FADH2 [mitochondria] + H+ [mitochondria] + NADH [mitochondria] | several | - | ACAA2 | -
FAOXC12C10xNo1: Fatty Acid Beta Oxidation (C12->C10), Peroxisomal (No1) | 1.87688e-05 prot_P09110 [extracellular] + pmet_FAOXC12C10x [peroxisome] -> acetyl-CoA [peroxisome] + decanoyl-CoA [peroxisome] + H+ [peroxisome] + H2O2 [peroxisome] + NADH [peroxisome] | several | - | ACAA1 | -
FAOXC12C10xNo2: Fatty Acid Beta Oxidation (C12->C10), Peroxisomal (No2) | 1.52877e-07 prot_Q08426 [extracellular] + pmet_FAOXC12C10x [peroxisome] -> acetyl-CoA [peroxisome] + decanoyl-CoA [peroxisome] + H+ [peroxisome] + H2O2 [peroxisome] + NADH [peroxisome] | several | - | EHHADH | -
FAOXC12C10xNo3: Fatty Acid Beta Oxidation (C12->C10), Peroxisomal (No3) | 1.41723e-06 prot_P51659 [extracellular] + pmet_FAOXC12C10x [peroxisome] -> acetyl-CoA [peroxisome] + decanoyl-CoA [peroxisome] + H+ [peroxisome] + H2O2 [peroxisome] + NADH [peroxisome] | several | - | HSD17B4 | -
FAOXC12C10xNo4: Fatty Acid Beta Oxidation (C12->C10), Peroxisomal (No4) | 12.8601 prot_Q15067 [extracellular] + pmet_FAOXC12C10x [peroxisome] -> acetyl-CoA [peroxisome] + decanoyl-CoA [peroxisome] + H+ [peroxisome] + H2O2 [peroxisome] + NADH [peroxisome] | several | - | ACOX1 | -
FAOXC12C12OHmNo1: Fatty Acid Beta Oxidation (C12->Ohc12), Mitochondrial (No1) | 1.44676e-05 prot_P11310 [extracellular] + pmet_FAOXC12C12OHm [mitochondria] -> (S)-3-hydroxydodecanoyl-CoA [mitochondria] + FADH2 [mitochondria] | several | - | ACADM | -
FAOXC12C12OHmNo2: Fatty Acid Beta Oxidation (C12->Ohc12), Mitochondrial (No2) | 4.90167e-08 prot_P30084 [extracellular] + pmet_FAOXC12C12OHm [mitochondria] -> (S)-3-hydroxydodecanoyl-CoA [mitochondria] + FADH2 [mitochondria] | several | - | ECHS1 | -
FAOXC12DCC10DCxNo1: Fatty Acid Beta Oxidation (C12Dc->C10Dc), Peroxisomal (No1) | 1.87688e-05 prot_P09110 [extracellular] + pmet_FAOXC12DCC10DCx [peroxisome] -> acetyl-CoA [peroxisome] + H+ [peroxisome] + H2O2 [peroxisome] + NADH [peroxisome] + Sebacoyl Coenzyme A [peroxisome] | several | - | ACAA1 | -
FAOXC12DCC10DCxNo2: Fatty Acid Beta Oxidation (C12Dc->C10Dc), Peroxisomal (No2) | 1.52877e-07 prot_Q08426 [extracellular] + pmet_FAOXC12DCC10DCx [peroxisome] -> acetyl-CoA [peroxisome] + H+ [peroxisome] + H2O2 [peroxisome] + NADH [peroxisome] + Sebacoyl Coenzyme A [peroxisome] | several | - | EHHADH | -
FAOXC12DCC10DCxNo3: Fatty Acid Beta Oxidation (C12Dc->C10Dc), Peroxisomal (No3) | 1.41723e-06 prot_P51659 [extracellular] + pmet_FAOXC12DCC10DCx [peroxisome] -> acetyl-CoA [peroxisome] + H+ [peroxisome] + H2O2 [peroxisome] + NADH [peroxisome] + Sebacoyl Coenzyme A [peroxisome] | several | - | HSD17B4 | -
FAOXC12DCC10DCxNo4: Fatty Acid Beta Oxidation (C12Dc->C10Dc), Peroxisomal (No4) | 12.8601 prot_Q15067 [extracellular] + pmet_FAOXC12DCC10DCx [peroxisome] -> acetyl-CoA [peroxisome] + H+ [peroxisome] + H2O2 [peroxisome] + NADH [peroxisome] + Sebacoyl Coenzyme A [peroxisome] | several | - | ACOX1 | -
FAOXC12DCcNo1: Formation of Dodecanedioyl Carnitine (No1) | 0.00574384 prot_P50416 [extracellular] + pmet_FAOXC12DCc [cytosol] -> CoA [cytosol] + Dodecanedioyl Carnitine [cytosol] | several | - | CPT1A | -
FAOXC12DCcNo2: Formation of Dodecanedioyl Carnitine (No2) | 0.00574384 prot_Q8TCG5 [extracellular] + pmet_FAOXC12DCc [cytosol] -> CoA [cytosol] + Dodecanedioyl Carnitine [cytosol] | several | - | CPT1C | -
FAOXC12DCcNo3: Formation of Dodecanedioyl Carnitine (No3) | 0.00574384 prot_Q92523 [extracellular] + pmet_FAOXC12DCc [cytosol] -> CoA [cytosol] + Dodecanedioyl Carnitine [cytosol] | several | - | CPT1B | -
FAOXC13BRC11BRxNo1: Fatty Acid Beta Oxidation (C13Br->C11Br), Peroxisomal (No1) | 1.87688e-05 prot_P09110 [extracellular] + pmet_FAOXC13BRC11BRx [peroxisome] -> acetyl-CoA [peroxisome] + H+ [peroxisome] + H2O2 [peroxisome] + NADH [peroxisome] + 2,6,10-Trimethyl Undecanoyl Coenzyme A [peroxisome] | several | - | ACAA1 | -
FAOXC13BRC11BRxNo2: Fatty Acid Beta Oxidation (C13Br->C11Br), Peroxisomal (No2) | 12.8601 prot_O15254 [extracellular] + pmet_FAOXC13BRC11BRx [peroxisome] -> acetyl-CoA [peroxisome] + H+ [peroxisome] + H2O2 [peroxisome] + NADH [peroxisome] + 2,6,10-Trimethyl Undecanoyl Coenzyme A [peroxisome] | several | - | ACOX3 | -
FAOXC13BRC11BRxNo3: Fatty Acid Beta Oxidation (C13Br->C11Br), Peroxisomal (No3) | 1.52877e-07 prot_Q08426 [extracellular] + pmet_FAOXC13BRC11BRx [peroxisome] -> acetyl-CoA [peroxisome] + H+ [peroxisome] + H2O2 [peroxisome] + NADH [peroxisome] + 2,6,10-Trimethyl Undecanoyl Coenzyme A [peroxisome] | several | - | EHHADH | -
FAOXC13BRC11BRxNo4: Fatty Acid Beta Oxidation (C13Br->C11Br), Peroxisomal (No4) | 1.41723e-06 prot_P51659 [extracellular] + pmet_FAOXC13BRC11BRx [peroxisome] -> acetyl-CoA [peroxisome] + H+ [peroxisome] + H2O2 [peroxisome] + NADH [peroxisome] + 2,6,10-Trimethyl Undecanoyl Coenzyme A [peroxisome] | several | - | HSD17B4 | -
FAOXC13C11mNo1: Fatty Acid Beta Oxidation (C13->C11), Mitochondrial (No1) | 6.82501e-06 prot_P49748 [extracellular] + pmet_FAOXC13C11m [mitochondria] -> acetyl-CoA [mitochondria] + FADH2 [mitochondria] + H+ [mitochondria] + NADH [mitochondria] + Undecanoyl Coenzyme A [mitochondria] | several | - | ACADVL | -
FAOXC13C11mNo2: Fatty Acid Beta Oxidation (C13->C11), Mitochondrial (No2) | 2.38368e-06 prot_P40939 [extracellular] + pmet_FAOXC13C11m [mitochondria] -> acetyl-CoA [mitochondria] + FADH2 [mitochondria] + H+ [mitochondria] + NADH [mitochondria] + Undecanoyl Coenzyme A [mitochondria] | several | - | HADHA | -
FAOXC13C11mNo3: Fatty Acid Beta Oxidation (C13->C11), Mitochondrial (No3) | 1.87688e-05 prot_P55084 [extracellular] + pmet_FAOXC13C11m [mitochondria] -> acetyl-CoA [mitochondria] + FADH2 [mitochondria] + H+ [mitochondria] + NADH [mitochondria] + Undecanoyl Coenzyme A [mitochondria] | several | - | HADHB | -
FAOXC141C121xNo1: Fatty Acid Beta Xoidation (C14:1->C12:1), Peroxisomal (No1) | 1.87688e-05 prot_P09110 [extracellular] + pmet_FAOXC141C121x [peroxisome] -> (3Z)-dodecenoyl-CoA [peroxisome] + acetyl-CoA [peroxisome] + H+ [peroxisome] + H2O2 [peroxisome] + NADH [peroxisome] | several | - | ACAA1 | -
FAOXC141C121xNo2: Fatty Acid Beta Xoidation (C14:1->C12:1), Peroxisomal (No2) | 1.52877e-07 prot_Q08426 [extracellular] + pmet_FAOXC141C121x [peroxisome] -> (3Z)-dodecenoyl-CoA [peroxisome] + acetyl-CoA [peroxisome] + H+ [peroxisome] + H2O2 [peroxisome] + NADH [peroxisome] | several | - | EHHADH | -
FAOXC141C121xNo3: Fatty Acid Beta Xoidation (C14:1->C12:1), Peroxisomal (No3) | 1.41723e-06 prot_P51659 [extracellular] + pmet_FAOXC141C121x [peroxisome] -> (3Z)-dodecenoyl-CoA [peroxisome] + acetyl-CoA [peroxisome] + H+ [peroxisome] + H2O2 [peroxisome] + NADH [peroxisome] | several | - | HSD17B4 | -
FAOXC141C121xNo4: Fatty Acid Beta Xoidation (C14:1->C12:1), Peroxisomal (No4) | 12.8601 prot_Q15067 [extracellular] + pmet_FAOXC141C121x [peroxisome] -> (3Z)-dodecenoyl-CoA [peroxisome] + acetyl-CoA [peroxisome] + H+ [peroxisome] + H2O2 [peroxisome] + NADH [peroxisome] | several | - | ACOX1 | -
FAOXC141C141OHmNo1: Fatty Acid Beta Oxidation (C14:1->C14:1Oh), Mitochondrial (No1) | 6.82501e-06 prot_P49748 [extracellular] + pmet_FAOXC141C141OHm [mitochondria] -> FADH2 [mitochondria] + 3-Hydroxy Tetradecenoyl-7 Coenzyme A [mitochondria] | several | - | ACADVL | -
FAOXC141C141OHmNo2: Fatty Acid Beta Oxidation (C14:1->C14:1Oh), Mitochondrial (No2) | 2.38368e-06 prot_P40939 [extracellular] + pmet_FAOXC141C141OHm [mitochondria] -> FADH2 [mitochondria] + 3-Hydroxy Tetradecenoyl-7 Coenzyme A [mitochondria] | several | - | HADHA | -
FAOXC142C122mNo1: Fatty Acid Beta Oxidation (C14:2->C12:2), Mitochondrial (No1) | 6.82501e-06 prot_P49748 [extracellular] + pmet_FAOXC142C122m [mitochondria] -> acetyl-CoA [mitochondria] + FADH2 [mitochondria] + H+ [mitochondria] + NADH [mitochondria] + 3,6-Dodecadienoyl Coenzyme A [mitochondria] | several | - | ACADVL | -
FAOXC142C122mNo2: Fatty Acid Beta Oxidation (C14:2->C12:2), Mitochondrial (No2) | 2.38368e-06 prot_P40939 [extracellular] + pmet_FAOXC142C122m [mitochondria] -> acetyl-CoA [mitochondria] + FADH2 [mitochondria] + H+ [mitochondria] + NADH [mitochondria] + 3,6-Dodecadienoyl Coenzyme A [mitochondria] | several | - | HADHA | -
FAOXC142C122mNo3: Fatty Acid Beta Oxidation (C14:2->C12:2), Mitochondrial (No3) | 1.87688e-05 prot_P55084 [extracellular] + pmet_FAOXC142C122m [mitochondria] -> acetyl-CoA [mitochondria] + FADH2 [mitochondria] + H+ [mitochondria] + NADH [mitochondria] + 3,6-Dodecadienoyl Coenzyme A [mitochondria] | several | - | HADHB | -
FAOXC142C122xNo1: Fatty Acid Beta Oxidation (C14:2->C12:2), Peroxisomal (No1) | 1.87688e-05 prot_P09110 [extracellular] + pmet_FAOXC142C122x [peroxisome] -> acetyl-CoA [peroxisome] + H+ [peroxisome] + H2O2 [peroxisome] + NADH [peroxisome] + 3,6-Dodecadienoyl Coenzyme A [peroxisome] | several | - | ACAA1 | -
FAOXC142C122xNo2: Fatty Acid Beta Oxidation (C14:2->C12:2), Peroxisomal (No2) | 1.52877e-07 prot_Q08426 [extracellular] + pmet_FAOXC142C122x [peroxisome] -> acetyl-CoA [peroxisome] + H+ [peroxisome] + H2O2 [peroxisome] + NADH [peroxisome] + 3,6-Dodecadienoyl Coenzyme A [peroxisome] | several | - | EHHADH | -
FAOXC142C122xNo3: Fatty Acid Beta Oxidation (C14:2->C12:2), Peroxisomal (No3) | 1.41723e-06 prot_P51659 [extracellular] + pmet_FAOXC142C122x [peroxisome] -> acetyl-CoA [peroxisome] + H+ [peroxisome] + H2O2 [peroxisome] + NADH [peroxisome] + 3,6-Dodecadienoyl Coenzyme A [peroxisome] | several | - | HSD17B4 | -
FAOXC142C122xNo4: Fatty Acid Beta Oxidation (C14:2->C12:2), Peroxisomal (No4) | 12.8601 prot_Q15067 [extracellular] + pmet_FAOXC142C122x [peroxisome] -> acetyl-CoA [peroxisome] + H+ [peroxisome] + H2O2 [peroxisome] + NADH [peroxisome] + 3,6-Dodecadienoyl Coenzyme A [peroxisome] | several | - | ACOX1 | -
FAOXC143C123mNo1: Fatty Acid Beta Oxidation (C14:3->C12:3), Mitochondrial (No1) | 6.82501e-06 prot_P49748 [extracellular] + pmet_FAOXC143C123m [mitochondria] -> acetyl-CoA [mitochondria] + FADH2 [mitochondria] + H+ [mitochondria] + NADH [mitochondria] + 3,6,9-Dodecatrienoyl Coenzyme A [mitochondria] | several | - | ACADVL | -
FAOXC143C123mNo2: Fatty Acid Beta Oxidation (C14:3->C12:3), Mitochondrial (No2) | 2.38368e-06 prot_P40939 [extracellular] + pmet_FAOXC143C123m [mitochondria] -> acetyl-CoA [mitochondria] + FADH2 [mitochondria] + H+ [mitochondria] + NADH [mitochondria] + 3,6,9-Dodecatrienoyl Coenzyme A [mitochondria] | several | - | HADHA | -
FAOXC143C123mNo3: Fatty Acid Beta Oxidation (C14:3->C12:3), Mitochondrial (No3) | 1.87688e-05 prot_P55084 [extracellular] + pmet_FAOXC143C123m [mitochondria] -> acetyl-CoA [mitochondria] + FADH2 [mitochondria] + H+ [mitochondria] + NADH [mitochondria] + 3,6,9-Dodecatrienoyl Coenzyme A [mitochondria] | several | - | HADHB | -
FAOXC143C123xNo1: Fatty Acid Beta Oxidation (C14:3->C12:3), Peroxisomal (No1) | 1.87688e-05 prot_P09110 [extracellular] + pmet_FAOXC143C123x [peroxisome] -> acetyl-CoA [peroxisome] + H+ [peroxisome] + H2O2 [peroxisome] + NADH [peroxisome] + 3,6,9-Dodecatrienoyl Coenzyme A [peroxisome] | several | - | ACAA1 | -
FAOXC143C123xNo2: Fatty Acid Beta Oxidation (C14:3->C12:3), Peroxisomal (No2) | 1.52877e-07 prot_Q08426 [extracellular] + pmet_FAOXC143C123x [peroxisome] -> acetyl-CoA [peroxisome] + H+ [peroxisome] + H2O2 [peroxisome] + NADH [peroxisome] + 3,6,9-Dodecatrienoyl Coenzyme A [peroxisome] | several | - | EHHADH | -
FAOXC143C123xNo3: Fatty Acid Beta Oxidation (C14:3->C12:3), Peroxisomal (No3) | 1.41723e-06 prot_P51659 [extracellular] + pmet_FAOXC143C123x [peroxisome] -> acetyl-CoA [peroxisome] + H+ [peroxisome] + H2O2 [peroxisome] + NADH [peroxisome] + 3,6,9-Dodecatrienoyl Coenzyme A [peroxisome] | several | - | HSD17B4 | -
FAOXC143C123xNo4: Fatty Acid Beta Oxidation (C14:3->C12:3), Peroxisomal (No4) | 12.8601 prot_Q15067 [extracellular] + pmet_FAOXC143C123x [peroxisome] -> acetyl-CoA [peroxisome] + H+ [peroxisome] + H2O2 [peroxisome] + NADH [peroxisome] + 3,6,9-Dodecatrienoyl Coenzyme A [peroxisome] | several | - | ACOX1 | -
FAOXC14C12mNo1: Fatty Acid Beta Oxidation (C14->C12), Mitochondrial (No1) | 6.82501e-06 prot_P49748 [extracellular] + pmet_FAOXC14C12m [mitochondria] -> acetyl-CoA [mitochondria] + FADH2 [mitochondria] + H+ [mitochondria] + lauroyl-CoA [mitochondria] + NADH [mitochondria] | several | - | ACADVL | -
FAOXC14C12mNo2: Fatty Acid Beta Oxidation (C14->C12), Mitochondrial (No2) | 2.38368e-06 prot_P40939 [extracellular] + pmet_FAOXC14C12m [mitochondria] -> acetyl-CoA [mitochondria] + FADH2 [mitochondria] + H+ [mitochondria] + lauroyl-CoA [mitochondria] + NADH [mitochondria] | several | - | HADHA | -
FAOXC14C12mNo3: Fatty Acid Beta Oxidation (C14->C12), Mitochondrial (No3) | 1.87688e-05 prot_P55084 [extracellular] + pmet_FAOXC14C12m [mitochondria] -> acetyl-CoA [mitochondria] + FADH2 [mitochondria] + H+ [mitochondria] + lauroyl-CoA [mitochondria] + NADH [mitochondria] | several | - | HADHB | -
FAOXC14C14OHmNo1: Fatty Acid Beta Oxidation (C14->C14Oh), Mitochondrial (No1) | 6.82501e-06 prot_P49748 [extracellular] + pmet_FAOXC14C14OHm [mitochondria] -> (S)-3-hydroxytetradecanoyl-CoA [mitochondria] + FADH2 [mitochondria] | several | - | ACADVL | -
FAOXC14C14OHmNo2: Fatty Acid Beta Oxidation (C14->C14Oh), Mitochondrial (No2) | 2.38368e-06 prot_P40939 [extracellular] + pmet_FAOXC14C14OHm [mitochondria] -> (S)-3-hydroxytetradecanoyl-CoA [mitochondria] + FADH2 [mitochondria] | several | - | HADHA | -
FAOXC14DCC12DCxNo1: Fatty Acid Beta Oxidation (C14Dc->C12Dc), Peroxisomal (No1) | 1.87688e-05 prot_P09110 [extracellular] + pmet_FAOXC14DCC12DCx [peroxisome] -> acetyl-CoA [peroxisome] + H+ [peroxisome] + H2O2 [peroxisome] + NADH [peroxisome] + Dodecanedioyl Coenzyme A [peroxisome] | several | - | ACAA1 | -
FAOXC14DCC12DCxNo2: Fatty Acid Beta Oxidation (C14Dc->C12Dc), Peroxisomal (No2) | 1.52877e-07 prot_Q08426 [extracellular] + pmet_FAOXC14DCC12DCx [peroxisome] -> acetyl-CoA [peroxisome] + H+ [peroxisome] + H2O2 [peroxisome] + NADH [peroxisome] + Dodecanedioyl Coenzyme A [peroxisome] | several | - | EHHADH | -
FAOXC14DCC12DCxNo3: Fatty Acid Beta Oxidation (C14Dc->C12Dc), Peroxisomal (No3) | 1.41723e-06 prot_P51659 [extracellular] + pmet_FAOXC14DCC12DCx [peroxisome] -> acetyl-CoA [peroxisome] + H+ [peroxisome] + H2O2 [peroxisome] + NADH [peroxisome] + Dodecanedioyl Coenzyme A [peroxisome] | several | - | HSD17B4 | -
FAOXC14DCC12DCxNo4: Fatty Acid Beta Oxidation (C14Dc->C12Dc), Peroxisomal (No4) | 12.8601 prot_Q15067 [extracellular] + pmet_FAOXC14DCC12DCx [peroxisome] -> acetyl-CoA [peroxisome] + H+ [peroxisome] + H2O2 [peroxisome] + NADH [peroxisome] + Dodecanedioyl Coenzyme A [peroxisome] | several | - | ACOX1 | -
FAOXC15BRC13BRxNo1: Fatty Acid Beta Oxidation (C15Br->C13Br), Peroxisomal (No1) | 1.87688e-05 prot_P09110 [extracellular] + pmet_FAOXC15BRC13BRx [peroxisome] -> 4,8,12-trimethyltridecanoyl-CoA [peroxisome] + H+ [peroxisome] + H2O2 [peroxisome] + NADH [peroxisome] + propanoyl-CoA [peroxisome] | several | - | ACAA1 | -
FAOXC15BRC13BRxNo2: Fatty Acid Beta Oxidation (C15Br->C13Br), Peroxisomal (No2) | 12.8601 prot_O15254 [extracellular] + pmet_FAOXC15BRC13BRx [peroxisome] -> 4,8,12-trimethyltridecanoyl-CoA [peroxisome] + H+ [peroxisome] + H2O2 [peroxisome] + NADH [peroxisome] + propanoyl-CoA [peroxisome] | several | - | ACOX3 | -
FAOXC15BRC13BRxNo3: Fatty Acid Beta Oxidation (C15Br->C13Br), Peroxisomal (No3) | 1.52877e-07 prot_Q08426 [extracellular] + pmet_FAOXC15BRC13BRx [peroxisome] -> 4,8,12-trimethyltridecanoyl-CoA [peroxisome] + H+ [peroxisome] + H2O2 [peroxisome] + NADH [peroxisome] + propanoyl-CoA [peroxisome] | several | - | EHHADH | -
FAOXC15BRC13BRxNo4: Fatty Acid Beta Oxidation (C15Br->C13Br), Peroxisomal (No4) | 1.41723e-06 prot_P51659 [extracellular] + pmet_FAOXC15BRC13BRx [peroxisome] -> 4,8,12-trimethyltridecanoyl-CoA [peroxisome] + H+ [peroxisome] + H2O2 [peroxisome] + NADH [peroxisome] + propanoyl-CoA [peroxisome] | several | - | HSD17B4 | -
FAOXC15C13mNo1: Fatty Acid Beta Oxidation (C15->C13), Mitochondrial (No1) | 6.82501e-06 prot_P49748 [extracellular] + pmet_FAOXC15C13m [mitochondria] -> acetyl-CoA [mitochondria] + FADH2 [mitochondria] + H+ [mitochondria] + NADH [mitochondria] + Tridecanoyl Coenzyme A [mitochondria] | several | - | ACADVL | -
FAOXC15C13mNo2: Fatty Acid Beta Oxidation (C15->C13), Mitochondrial (No2) | 2.38368e-06 prot_P40939 [extracellular] + pmet_FAOXC15C13m [mitochondria] -> acetyl-CoA [mitochondria] + FADH2 [mitochondria] + H+ [mitochondria] + NADH [mitochondria] + Tridecanoyl Coenzyme A [mitochondria] | several | - | HADHA | -
FAOXC15C13mNo3: Fatty Acid Beta Oxidation (C15->C13), Mitochondrial (No3) | 1.87688e-05 prot_P55084 [extracellular] + pmet_FAOXC15C13m [mitochondria] -> acetyl-CoA [mitochondria] + FADH2 [mitochondria] + H+ [mitochondria] + NADH [mitochondria] + Tridecanoyl Coenzyme A [mitochondria] | several | - | HADHB | -
FAOXC15NADPxNo1: Fatty Acid Alpha Oxidation (2-Hydroxyphytanoyl Coenzyme A) (NADP), Peroxisomal (No1) | 7.48727e-05 prot_P51648 [extracellular] + pmet_FAOXC15NADPx [peroxisome] -> formyl-CoA [peroxisome] + 2 H+ [peroxisome] + NADPH [peroxisome] + pristanic acid [peroxisome] | several | - | ALDH3A2 | -
FAOXC15NADPxNo2: Fatty Acid Alpha Oxidation (2-Hydroxyphytanoyl Coenzyme A) (NADP), Peroxisomal (No2) | 2.05761e-06 prot_Q9UJ83 [extracellular] + pmet_FAOXC15NADPx [peroxisome] -> formyl-CoA [peroxisome] + 2 H+ [peroxisome] + NADPH [peroxisome] + pristanic acid [peroxisome] | several | - | HACL1 | -
FAOXC15NADxNo1: Fatty Acid Alpha Oxidation (2-Hydroxyphytanoyl Coenzyme A) (NAD), Peroxisomal (No1) | 7.93651e-05 prot_P51648 [extracellular] + pmet_FAOXC15NADx [peroxisome] -> formyl-CoA [peroxisome] + 2 H+ [peroxisome] + NADH [peroxisome] + pristanic acid [peroxisome] | several | - | ALDH3A2 | -
FAOXC15NADxNo2: Fatty Acid Alpha Oxidation (2-Hydroxyphytanoyl Coenzyme A) (NAD), Peroxisomal (No2) | 2.05761e-06 prot_Q9UJ83 [extracellular] + pmet_FAOXC15NADx [peroxisome] -> formyl-CoA [peroxisome] + 2 H+ [peroxisome] + NADH [peroxisome] + pristanic acid [peroxisome] | several | - | HACL1 | -
FAOXC161C141mNo1: Fatty Acid Beta Oxidation (C16:1->C14:1), Mitochondrial (No1) | 6.82501e-06 prot_P49748 [extracellular] + pmet_FAOXC161C141m [mitochondria] -> acetyl-CoA [mitochondria] + FADH2 [mitochondria] + H+ [mitochondria] + NADH [mitochondria] + 7-Tetradecenoyl Coenzyme A [mitochondria] | several | - | ACADVL | -
FAOXC161C141mNo2: Fatty Acid Beta Oxidation (C16:1->C14:1), Mitochondrial (No2) | 2.38368e-06 prot_P40939 [extracellular] + pmet_FAOXC161C141m [mitochondria] -> acetyl-CoA [mitochondria] + FADH2 [mitochondria] + H+ [mitochondria] + NADH [mitochondria] + 7-Tetradecenoyl Coenzyme A [mitochondria] | several | - | HADHA | -
FAOXC161C141mNo3: Fatty Acid Beta Oxidation (C16:1->C14:1), Mitochondrial (No3) | 1.87688e-05 prot_P55084 [extracellular] + pmet_FAOXC161C141m [mitochondria] -> acetyl-CoA [mitochondria] + FADH2 [mitochondria] + H+ [mitochondria] + NADH [mitochondria] + 7-Tetradecenoyl Coenzyme A [mitochondria] | several | - | HADHB | -
FAOXC161C141xNo1: Fatty Acid Beta Xoidation (C16:1->C14:1), Peroxisomal (No1) | 1.87688e-05 prot_P09110 [extracellular] + pmet_FAOXC161C141x [peroxisome] -> acetyl-CoA [peroxisome] + H+ [peroxisome] + H2O2 [peroxisome] + NADH [peroxisome] + 5-Tetradecenoyl Coenzyme A [peroxisome] | several | - | ACAA1 | -
FAOXC161C141xNo2: Fatty Acid Beta Xoidation (C16:1->C14:1), Peroxisomal (No2) | 1.52877e-07 prot_Q08426 [extracellular] + pmet_FAOXC161C141x [peroxisome] -> acetyl-CoA [peroxisome] + H+ [peroxisome] + H2O2 [peroxisome] + NADH [peroxisome] + 5-Tetradecenoyl Coenzyme A [peroxisome] | several | - | EHHADH | -
FAOXC161C141xNo3: Fatty Acid Beta Xoidation (C16:1->C14:1), Peroxisomal (No3) | 1.41723e-06 prot_P51659 [extracellular] + pmet_FAOXC161C141x [peroxisome] -> acetyl-CoA [peroxisome] + H+ [peroxisome] + H2O2 [peroxisome] + NADH [peroxisome] + 5-Tetradecenoyl Coenzyme A [peroxisome] | several | - | HSD17B4 | -
FAOXC161C141xNo4: Fatty Acid Beta Xoidation (C16:1->C14:1), Peroxisomal (No4) | 12.8601 prot_Q15067 [extracellular] + pmet_FAOXC161C141x [peroxisome] -> acetyl-CoA [peroxisome] + H+ [peroxisome] + H2O2 [peroxisome] + NADH [peroxisome] + 5-Tetradecenoyl Coenzyme A [peroxisome] | several | - | ACOX1 | -
FAOXC161C161OHmNo1: Production of 3-Hydroxyhexadecenoylcoa (No1) | 6.82501e-06 prot_P49748 [extracellular] + pmet_FAOXC161C161OHm [mitochondria] -> FADH2 [mitochondria] + 3-Hydroxyhexadecenoyl Coenzyme A [mitochondria] | several | - | ACADVL | -
FAOXC161C161OHmNo2: Production of 3-Hydroxyhexadecenoylcoa (No2) | 2.38368e-06 prot_P40939 [extracellular] + pmet_FAOXC161C161OHm [mitochondria] -> FADH2 [mitochondria] + 3-Hydroxyhexadecenoyl Coenzyme A [mitochondria] | several | - | HADHA | -
FAOXC162C142mNo1: Fatty Acid Beta Oxidation (C16:2->C14:2), Mitochondrial (No1) | 6.82501e-06 prot_P49748 [extracellular] + pmet_FAOXC162C142m [mitochondria] -> acetyl-CoA [mitochondria] + FADH2 [mitochondria] + H+ [mitochondria] + NADH [mitochondria] + 5,8-Tetradecadienoyl Coenzyme A [mitochondria] | several | - | ACADVL | -
FAOXC162C142mNo2: Fatty Acid Beta Oxidation (C16:2->C14:2), Mitochondrial (No2) | 2.38368e-06 prot_P40939 [extracellular] + pmet_FAOXC162C142m [mitochondria] -> acetyl-CoA [mitochondria] + FADH2 [mitochondria] + H+ [mitochondria] + NADH [mitochondria] + 5,8-Tetradecadienoyl Coenzyme A [mitochondria] | several | - | HADHA | -
FAOXC162C142mNo3: Fatty Acid Beta Oxidation (C16:2->C14:2), Mitochondrial (No3) | 1.87688e-05 prot_P55084 [extracellular] + pmet_FAOXC162C142m [mitochondria] -> acetyl-CoA [mitochondria] + FADH2 [mitochondria] + H+ [mitochondria] + NADH [mitochondria] + 5,8-Tetradecadienoyl Coenzyme A [mitochondria] | several | - | HADHB | -
FAOXC163C142xNo1: Fatty Acid Beta Oxidation (C16:3->C14:2), Peroxisomal (No1) | 1.87688e-05 prot_P09110 [extracellular] + pmet_FAOXC163C142x [peroxisome] -> acetyl-CoA [peroxisome] + H+ [peroxisome] + NADH [peroxisome] + 5,8-Tetradecadienoyl Coenzyme A [peroxisome] | several | - | ACAA1 | -
FAOXC163C142xNo2: Fatty Acid Beta Oxidation (C16:3->C14:2), Peroxisomal (No2) | 1.52877e-07 prot_Q08426 [extracellular] + pmet_FAOXC163C142x [peroxisome] -> acetyl-CoA [peroxisome] + H+ [peroxisome] + NADH [peroxisome] + 5,8-Tetradecadienoyl Coenzyme A [peroxisome] | several | - | EHHADH | -
FAOXC163C142xNo3: Fatty Acid Beta Oxidation (C16:3->C14:2), Peroxisomal (No3) | 1.41723e-06 prot_P51659 [extracellular] + pmet_FAOXC163C142x [peroxisome] -> acetyl-CoA [peroxisome] + H+ [peroxisome] + NADH [peroxisome] + 5,8-Tetradecadienoyl Coenzyme A [peroxisome] | several | - | HSD17B4 | -
FAOXC163C143mNo1: Fatty Acid Beta Oxidation (C16:3->C14:3), Mitochondrial (No1) | 6.82501e-06 prot_P49748 [extracellular] + pmet_FAOXC163C143m [mitochondria] -> acetyl-CoA [mitochondria] + FADH2 [mitochondria] + H+ [mitochondria] + NADH [mitochondria] + 5,8,11-Tetradecatrienoyl Coenzyme A [mitochondria] | several | - | ACADVL | -
FAOXC163C143mNo2: Fatty Acid Beta Oxidation (C16:3->C14:3), Mitochondrial (No2) | 2.38368e-06 prot_P40939 [extracellular] + pmet_FAOXC163C143m [mitochondria] -> acetyl-CoA [mitochondria] + FADH2 [mitochondria] + H+ [mitochondria] + NADH [mitochondria] + 5,8,11-Tetradecatrienoyl Coenzyme A [mitochondria] | several | - | HADHA | -
FAOXC163C143mNo3: Fatty Acid Beta Oxidation (C16:3->C14:3), Mitochondrial (No3) | 1.87688e-05 prot_P55084 [extracellular] + pmet_FAOXC163C143m [mitochondria] -> acetyl-CoA [mitochondria] + FADH2 [mitochondria] + H+ [mitochondria] + NADH [mitochondria] + 5,8,11-Tetradecatrienoyl Coenzyme A [mitochondria] | several | - | HADHB | -
FAOXC163GC142mNo1: Fatty Acid Beta Oxidation (C16:3->C14:2), Mitochondrial (No1) | 2.38368e-06 prot_P40939 [extracellular] + pmet_FAOXC163GC142m [mitochondria] -> acetyl-CoA [mitochondria] + H+ [mitochondria] + NADH [mitochondria] + 5,8-Tetradecadienoyl Coenzyme A [mitochondria] | several | - | HADHA | -
FAOXC163GC142mNo2: Fatty Acid Beta Oxidation (C16:3->C14:2), Mitochondrial (No2) | 1.87688e-05 prot_P55084 [extracellular] + pmet_FAOXC163GC142m [mitochondria] -> acetyl-CoA [mitochondria] + H+ [mitochondria] + NADH [mitochondria] + 5,8-Tetradecadienoyl Coenzyme A [mitochondria] | several | - | HADHB | -
FAOXC163xNo1: Isomerization (C16:3), Peroxisomal (No1) | 1.52877e-07 prot_Q08426 [extracellular] + pmet_FAOXC163x [peroxisome] -> 2,7,10-Hexadecatrienoyl Coenzyme A [peroxisome] | several | - | EHHADH | -
FAOXC163xNo2: Isomerization (C16:3), Peroxisomal (No2) | 1.0175e-05 prot_O75521 [extracellular] + pmet_FAOXC163x [peroxisome] -> 2,7,10-Hexadecatrienoyl Coenzyme A [peroxisome] | several | - | ECI2 | -
FAOXC164C143mNo1: Fatty Acid Beta Oxidation (C16:4->C14:3), Mitochondrial (No1) | 2.38368e-06 prot_P40939 [extracellular] + pmet_FAOXC164C143m [mitochondria] -> acetyl-CoA [mitochondria] + H+ [mitochondria] + NADH [mitochondria] + 5,8,11-Tetradecatrienoyl Coenzyme A [mitochondria] | several | - | HADHA | -
FAOXC164C143mNo2: Fatty Acid Beta Oxidation (C16:4->C14:3), Mitochondrial (No2) | 1.87688e-05 prot_P55084 [extracellular] + pmet_FAOXC164C143m [mitochondria] -> acetyl-CoA [mitochondria] + H+ [mitochondria] + NADH [mitochondria] + 5,8,11-Tetradecatrienoyl Coenzyme A [mitochondria] | several | - | HADHB | -
FAOXC164C143xNo1: Fatty Acid Beta Oxidation (C16:4->C14:3), Peroxisomal (No1) | 1.87688e-05 prot_P09110 [extracellular] + pmet_FAOXC164C143x [peroxisome] -> acetyl-CoA [peroxisome] + H+ [peroxisome] + NADH [peroxisome] + 5,8,11-Tetradecatrienoyl Coenzyme A [peroxisome] | several | - | ACAA1 | -
FAOXC164C143xNo2: Fatty Acid Beta Oxidation (C16:4->C14:3), Peroxisomal (No2) | 1.52877e-07 prot_Q08426 [extracellular] + pmet_FAOXC164C143x [peroxisome] -> acetyl-CoA [peroxisome] + H+ [peroxisome] + NADH [peroxisome] + 5,8,11-Tetradecatrienoyl Coenzyme A [peroxisome] | several | - | EHHADH | -
FAOXC164C143xNo3: Fatty Acid Beta Oxidation (C16:4->C14:3), Peroxisomal (No3) | 1.41723e-06 prot_P51659 [extracellular] + pmet_FAOXC164C143x [peroxisome] -> acetyl-CoA [peroxisome] + H+ [peroxisome] + NADH [peroxisome] + 5,8,11-Tetradecatrienoyl Coenzyme A [peroxisome] | several | - | HSD17B4 | -
FAOXC164xNo1: Isomerization (C16:4), Peroxisomal (No1) | 1.52877e-07 prot_Q08426 [extracellular] + pmet_FAOXC164x [peroxisome] -> 2,7,10,13-Hexadecatetraenoyl Coenzyme A [peroxisome] | several | - | EHHADH | -
FAOXC164xNo2: Isomerization (C16:4), Peroxisomal (No2) | 1.0175e-05 prot_O75521 [extracellular] + pmet_FAOXC164x [peroxisome] -> 2,7,10,13-Hexadecatetraenoyl Coenzyme A [peroxisome] | several | - | ECI2 | -
FAOXC16C14mNo1: Fatty Acid Beta Oxidation (C16->C14), Mitochondrial (No1) | 0.000128008 prot_P49748 [extracellular] + pmet_FAOXC16C14m [mitochondria] -> acetyl-CoA [mitochondria] + FADH2 [mitochondria] + H+ [mitochondria] + myristoyl-CoA [mitochondria] + NADH [mitochondria] | several | - | ACADVL | -
FAOXC16C14mNo2: Fatty Acid Beta Oxidation (C16->C14), Mitochondrial (No2) | 2.38368e-06 prot_P40939 [extracellular] + pmet_FAOXC16C14m [mitochondria] -> acetyl-CoA [mitochondria] + FADH2 [mitochondria] + H+ [mitochondria] + myristoyl-CoA [mitochondria] + NADH [mitochondria] | several | - | HADHA | -
FAOXC16C14mNo3: Fatty Acid Beta Oxidation (C16->C14), Mitochondrial (No3) | 1.87688e-05 prot_P55084 [extracellular] + pmet_FAOXC16C14m [mitochondria] -> acetyl-CoA [mitochondria] + FADH2 [mitochondria] + H+ [mitochondria] + myristoyl-CoA [mitochondria] + NADH [mitochondria] | several | - | HADHB | -
FAOXC16C16OHmNo1: Fatty Acid Beta Oxidation (C16->C16Oh), Mitochondrial (No1) | 0.000128008 prot_P49748 [extracellular] + pmet_FAOXC16C16OHm [mitochondria] -> FADH2 [mitochondria] + 3-Hydroxyhexadecanoyl Coenzyme A [mitochondria] | several | - | ACADVL | -
FAOXC16C16OHmNo2: Fatty Acid Beta Oxidation (C16->C16Oh), Mitochondrial (No2) | 2.38368e-06 prot_P40939 [extracellular] + pmet_FAOXC16C16OHm [mitochondria] -> FADH2 [mitochondria] + 3-Hydroxyhexadecanoyl Coenzyme A [mitochondria] | several | - | HADHA | -
FAOXC16DCC14DCxNo1: Fatty Acid Beta Oxidation (C16Dc->C14Dc), Peroxisomal (No1) | 1.87688e-05 prot_P09110 [extracellular] + pmet_FAOXC16DCC14DCx [peroxisome] -> acetyl-CoA [peroxisome] + H+ [peroxisome] + H2O2 [peroxisome] + NADH [peroxisome] + Tetradecanedioyl Coenzyme A [peroxisome] | several | - | ACAA1 | -
FAOXC16DCC14DCxNo2: Fatty Acid Beta Oxidation (C16Dc->C14Dc), Peroxisomal (No2) | 1.52877e-07 prot_Q08426 [extracellular] + pmet_FAOXC16DCC14DCx [peroxisome] -> acetyl-CoA [peroxisome] + H+ [peroxisome] + H2O2 [peroxisome] + NADH [peroxisome] + Tetradecanedioyl Coenzyme A [peroxisome] | several | - | EHHADH | -
FAOXC16DCC14DCxNo3: Fatty Acid Beta Oxidation (C16Dc->C14Dc), Peroxisomal (No3) | 1.41723e-06 prot_P51659 [extracellular] + pmet_FAOXC16DCC14DCx [peroxisome] -> acetyl-CoA [peroxisome] + H+ [peroxisome] + H2O2 [peroxisome] + NADH [peroxisome] + Tetradecanedioyl Coenzyme A [peroxisome] | several | - | HSD17B4 | -
FAOXC16DCC14DCxNo4: Fatty Acid Beta Oxidation (C16Dc->C14Dc), Peroxisomal (No4) | 12.8601 prot_Q15067 [extracellular] + pmet_FAOXC16DCC14DCx [peroxisome] -> acetyl-CoA [peroxisome] + H+ [peroxisome] + H2O2 [peroxisome] + NADH [peroxisome] + Tetradecanedioyl Coenzyme A [peroxisome] | several | - | ACOX1 | -
FAOXC16OHC16rNo1: Fatty Acid Omega Oxidation (C16->W-Ohc16), Endoplasmatic Reticulum (No1) | 0.000606502 prot_P78329 [extracellular] + pmet_FAOXC16OHC16r [endoplasmic reticulum] -> H2O [endoplasmic reticulum] + NADP+ [endoplasmic reticulum] + 16-hydroxyhexadecanoic acid [endoplasmic reticulum] | several | - | CYP4F2 | -
FAOXC16OHC16rNo2: Fatty Acid Omega Oxidation (C16->W-Ohc16), Endoplasmatic Reticulum (No2) | 9.10747e-06 prot_Q08477 [extracellular] + pmet_FAOXC16OHC16r [endoplasmic reticulum] -> H2O [endoplasmic reticulum] + NADP+ [endoplasmic reticulum] + 16-hydroxyhexadecanoic acid [endoplasmic reticulum] | several | - | CYP4F3 | -
FAOXC17C15mNo1: Fatty Acid Beta Oxidation (C17->C15), Mitochondrial (No1) | 6.82501e-06 prot_P49748 [extracellular] + pmet_FAOXC17C15m [mitochondria] -> acetyl-CoA [mitochondria] + FADH2 [mitochondria] + H+ [mitochondria] + NADH [mitochondria] + pentadecanoyl-CoA [mitochondria] | several | - | ACADVL | -
FAOXC17C15mNo2: Fatty Acid Beta Oxidation (C17->C15), Mitochondrial (No2) | 2.38368e-06 prot_P40939 [extracellular] + pmet_FAOXC17C15m [mitochondria] -> acetyl-CoA [mitochondria] + FADH2 [mitochondria] + H+ [mitochondria] + NADH [mitochondria] + pentadecanoyl-CoA [mitochondria] | several | - | HADHA | -
FAOXC17C15mNo3: Fatty Acid Beta Oxidation (C17->C15), Mitochondrial (No3) | 1.87688e-05 prot_P55084 [extracellular] + pmet_FAOXC17C15m [mitochondria] -> acetyl-CoA [mitochondria] + FADH2 [mitochondria] + H+ [mitochondria] + NADH [mitochondria] + pentadecanoyl-CoA [mitochondria] | several | - | HADHB | -
FAOXC181C161mNo1: Fatty Acid Beta Oxidation (C18:1->C16:1), Mitochondrial (No1) | 6.82501e-06 prot_P49748 [extracellular] + pmet_FAOXC181C161m [mitochondria] -> acetyl-CoA [mitochondria] + FADH2 [mitochondria] + H+ [mitochondria] + NADH [mitochondria] + palmitoleoyl-CoA [mitochondria] | several | - | ACADVL | -
FAOXC181C161mNo2: Fatty Acid Beta Oxidation (C18:1->C16:1), Mitochondrial (No2) | 2.38368e-06 prot_P40939 [extracellular] + pmet_FAOXC181C161m [mitochondria] -> acetyl-CoA [mitochondria] + FADH2 [mitochondria] + H+ [mitochondria] + NADH [mitochondria] + palmitoleoyl-CoA [mitochondria] | several | - | HADHA | -
FAOXC181C161mNo3: Fatty Acid Beta Oxidation (C18:1->C16:1), Mitochondrial (No3) | 1.87688e-05 prot_P55084 [extracellular] + pmet_FAOXC181C161m [mitochondria] -> acetyl-CoA [mitochondria] + FADH2 [mitochondria] + H+ [mitochondria] + NADH [mitochondria] + palmitoleoyl-CoA [mitochondria] | several | - | HADHB | -
FAOXC181C161xNo1: Fatty Acid Beta Xoidation (C18:1->C16:1), Peroxisomal (No1) | 1.87688e-05 prot_P09110 [extracellular] + pmet_FAOXC181C161x [peroxisome] -> acetyl-CoA [peroxisome] + H+ [peroxisome] + H2O2 [peroxisome] + NADH [peroxisome] + 7-Hexadecenoyl Coenzyme A [peroxisome] | several | - | ACAA1 | -
FAOXC181C161xNo2: Fatty Acid Beta Xoidation (C18:1->C16:1), Peroxisomal (No2) | 1.52877e-07 prot_Q08426 [extracellular] + pmet_FAOXC181C161x [peroxisome] -> acetyl-CoA [peroxisome] + H+ [peroxisome] + H2O2 [peroxisome] + NADH [peroxisome] + 7-Hexadecenoyl Coenzyme A [peroxisome] | several | - | EHHADH | -
FAOXC181C161xNo3: Fatty Acid Beta Xoidation (C18:1->C16:1), Peroxisomal (No3) | 1.41723e-06 prot_P51659 [extracellular] + pmet_FAOXC181C161x [peroxisome] -> acetyl-CoA [peroxisome] + H+ [peroxisome] + H2O2 [peroxisome] + NADH [peroxisome] + 7-Hexadecenoyl Coenzyme A [peroxisome] | several | - | HSD17B4 | -
FAOXC181C161xNo4: Fatty Acid Beta Xoidation (C18:1->C16:1), Peroxisomal (No4) | 12.8601 prot_Q15067 [extracellular] + pmet_FAOXC181C161x [peroxisome] -> acetyl-CoA [peroxisome] + H+ [peroxisome] + H2O2 [peroxisome] + NADH [peroxisome] + 7-Hexadecenoyl Coenzyme A [peroxisome] | several | - | ACOX1 | -
FAOXC181C181OHmNo1: Fatty Acid Beta Oxidation (C18:1->C18:1Oh), Mitochondrial (No1) | 6.82501e-06 prot_P49748 [extracellular] + pmet_FAOXC181C181OHm [mitochondria] -> FADH2 [mitochondria] + 3-Hydroxyoctadecenoyl Coenzyme A [mitochondria] | several | - | ACADVL | -